Path2Models BMID000000140958: Tryptophan metabolism
Organism: Staphylothermus hellenicus (strain DSM 12710 / JCM 10830 / BK20S6-10-b1 / P8)
2 reactions and 2 genes.
The model assigns no subsystems; reactions are grouped by the KEGG pathway of their KEGG reaction, so a group may be only a fragment of its pathway. Arrows are two-way because the pipeline did not curate directions.

1. Acetyl-CoA:acetyl-CoA C-acetyltransferase (MNXR341_i), EC 2.3.1.16, 2.3.1.9
   CoA + acetoacetyl-CoA(4-) <=> 2 acetyl-CoA(4-)  (intracellular)
   Genes: SHELL_RS04980
   KEGG R00238

2. 3-Indoleacetonitrile aminohydrolase (MNXR3912_i), EC 3.5.5.1
   H(+) + indole-3-acetonitrile + 2 H2O <=> H(+) + NH4(+) + indole-3-acetate  (intracellular)
   Genes: MetaCyc_GC4A_623_MONOMER
   KEGG R03093

Genes: SHELL_RS04980, MetaCyc_GC4A_623_MONOMER